One subsystem of 180_genome (pavan-kumar-s/community_modelling), a genome-scale metabolic model of an organism or community that the file does not name: 24 reactions and 37 genes.

reaction | equation | compartment | EC | gene rule | PMID
ATP phosphohydrolase (protein-secreting) | H2O + ATP -> Phosphate + H+ + ADP | cytosol | 7.6.2.2, 3.6.3.44 | (NODE_1_1327498_1325747 or NODE_1_745856_744357 or NODE_1_451783_453153) and (NODE_1_10674_11825 or NODE_2_262923_264104 or NODE_2_126254_125052) and (NODE_1_743397_742081 or NODE_1_1325725_1324358) and (NODE_1_364436_365503 or NODE_1_1328854_1327883) and NODE_1_1736801_1734003 and NODE_1_924128_923385 and (NODE_1_1863221_1861503 or NODE_1_1095585_1094323 or NODE_1_88835_87102 or NODE_1_297703_299259 or NODE_1_90541_88868 or NODE_1_1873998_1872481 or NODE_1_2215709_2214972 or NODE_1_1960437_1961957 or NODE_1_2131118_2129484 or NODE_1_965521_964772 or NODE_1_530328_528874 or NODE_1_214729_213980 or NODE_1_1246678_1245920 or NODE_1_37082_38242 or NODE_1_2230661_2231422 or NODE_1_1790380_1789460 or NODE_1_182665_183411 or NODE_1_1789481_1788564 or NODE_1_1250240_1249491 or NODE_1_2266413_2267960 or NODE_1_1251214_1250279 or NODE_1_2127306_2128007) | -
ATP:2'-deoxy-5-hydroxymethylcytidine-5'-diphosphate phosphotransferase | ATP + 2'-Deoxy-5-hydroxymethylcytidine-5'-diphosphate <-> ADP + 2'-Deoxy-5-hydroxymethylcytidine-5'-triphosphate | cytosol | 2.7.4.6 | - | -
ATP:UDP phosphotransferase | ATP + UDP <-> ADP + UTP | cytosol | 2.7.4.6 | - | -
ATP:GDP phosphotransferase | ATP + GDP <-> ADP + GTP | cytosol | 2.7.4.6 | - | -
ATP:nucleoside-diphosphate phosphotransferase | ATP + NDP <-> ADP + NTP | cytosol | 2.7.4.6 | - | -
ATP:CDP phosphotransferase | ATP + CDP <-> ADP + CTP | cytosol | 2.7.4.6 | - | -
ATP:IDP phosphotransferase | ATP + IDP <-> ADP + ITP | cytosol | 2.7.4.6 | - | -
dCMP aminohydrolase | H2O + H+ + dCMP -> NH3 + dUMP | cytosol | 3.5.4.12 | NODE_1_946858_946424 | -
ATP:dUMP phosphotransferase | H+ + ATP + dUMP <-> ADP + dUDP | cytosol | 2.7.4.12, 2.7.4.13, 2.7.4.9 | NODE_1_1878515_1877925 | -
ATP:dUDP phosphotransferase | ATP + dUDP <-> ADP + dUTP | cytosol | 2.7.4.6 | - | -
5,10-Methylenetetrahydrofolate:dUMP C-methyltransferase | 5-10-Methylenetetrahydrofolate + dUMP -> dTMP + Dihydrofolate | cytosol | 2.1.1.45 | NODE_1_1923013_1922207 | -
ATP:dTMP phosphotransferase | H+ + ATP + dTMP <-> ADP + dTDP | cytosol | 2.7.4.12, 2.7.4.13, 2.7.4.9 | NODE_1_1878515_1877925 | -
ATP:dTDP phosphotransferase | ATP + dTDP <-> ADP + TTP | cytosol | 2.7.4.6 | - | -
TMDSf | 5-10-Methylenetetrahydrofolate + dUMP + FMNH2 <-> H+ + FMN + Tetrahydrofolate + dTMP | cytosol | 2.1.1.45 | NODE_1_1923013_1922207 | -
ATP:dIDP phosphotransferase | ATP + dIDP <-> ADP + dITP | cytosol | 2.7.4.6 | - | -
dCMP deaminase (CMP) | H2O + H+ + CMP -> NH3 + UMP | cytosol | 3.5.4.12 | NODE_1_946858_946424 | -
ATP:dADP phosphotransferase | ATP + dADP <-> ADP + dATP | cytosol | 2.7.4.6 | - | -
ATP:dGDP phosphotransferase | ATP + dGDP <-> ADP + dGTP | cytosol | 2.7.4.6 | - | -
ATP:dCDP phosphotransferase | ATP + dCDP <-> ADP + dCTP | cytosol | 2.7.4.6 | - | -
2'-Deoxyadenosine 5'-diphosphate:oxidized-thioredoxin 2'-oxidoreductase | ADP + trdrd -> H2O + dADP + trdox | cytosol | 1.17.4.1 | - | -
2'-Deoxyribonucleoside diphosphate:oxidized-thioredoxin 2'-oxidoreductase | H2O + trdox + 2'-Deoxyribonucleoside diphosphate <-> trdrd + Ribonucleoside diphosphate | cytosol | 1.17.4.1 | - | -
2'-Deoxyguanosine 5'-diphosphate:oxidized-thioredoxin 2'-oxidoreductase | GDP + trdrd -> H2O + dGDP + trdox | cytosol | 1.17.4.1 | - | -
2'-Deoxyuridine 5'-diphosphate:oxidized-thioredoxin 2'-oxidoreductase | UDP + trdrd -> H2O + dUDP + trdox | cytosol | 1.17.4.1 | - | -
2'-Deoxycytidine diphosphate:oxidized-thioredoxin 2'-oxidoreductase | CDP + trdrd -> H2O + dCDP + trdox | cytosol | 1.17.4.1 | - | -

Genes: NODE_1_1327498_1325747, NODE_1_745856_744357, NODE_1_451783_453153, NODE_1_10674_11825, NODE_2_262923_264104, NODE_2_126254_125052, NODE_1_743397_742081, NODE_1_1325725_1324358, NODE_1_364436_365503, NODE_1_1328854_1327883, NODE_1_1736801_1734003, NODE_1_924128_923385, NODE_1_1863221_1861503, NODE_1_1095585_1094323, NODE_1_88835_87102, NODE_1_297703_299259, NODE_1_90541_88868, NODE_1_1873998_1872481, NODE_1_2215709_2214972, NODE_1_1960437_1961957, NODE_1_2131118_2129484, NODE_1_965521_964772, NODE_1_530328_528874, NODE_1_214729_213980, NODE_1_1246678_1245920, NODE_1_37082_38242, NODE_1_2230661_2231422, NODE_1_1790380_1789460, NODE_1_182665_183411, NODE_1_1789481_1788564, NODE_1_1250240_1249491, NODE_1_2266413_2267960, NODE_1_1251214_1250279, NODE_1_2127306_2128007, NODE_1_946858_946424, NODE_1_1878515_1877925, NODE_1_1923013_1922207

Subsystem: pyrimidine deoxyribonucleotides biosynthesis from CTP